Biosynthesis of secondary metabolites - Corynebacterium matruchotii (part 2 of 2)
KEGG pathway cmat01110
Organism: Corynebacterium matruchotii (Prokaryotes > Bacteria > Actinomycetota > Corynebacterium)
Projected from a reference pathway through KEGG orthologs, so not all of it need apply to this organism.
Only part of this genome's gene assignments is listed here.

Further reactions:
- Pyruvate <=> Acetyl-CoA. Pyruvate + CoA + NAD+ <=> Acetyl-CoA + CO2 + NADH + H+ (R00209, EC 1.2.1.104). Catalysed by pyruvate dehydrogenase E1 component: aceE (HBA49_02795); dihydrolipoyl dehydrogenase: lpdA; pyruvate dehydrogenase E2 component (dihydrolipoyllysine-residue acetyltransferase): sucB (HBA49_02570).
- Oxaloacetate <=> Phosphoenolpyruvate. GTP + Oxaloacetate <=> GDP + Phosphoenolpyruvate + CO2 (R00431, EC 4.1.1.32). Catalysed by phosphoenolpyruvate carboxykinase (GTP): HBA49_05880.
- Oxaloacetate <=> Phosphoenolpyruvate. ITP + Oxaloacetate <=> IDP + Phosphoenolpyruvate + CO2 (R00726, EC 4.1.1.32). Catalysed by phosphoenolpyruvate carboxykinase (GTP): HBA49_05880.
- L-Tyrosine <=> 3-(4-Hydroxyphenyl)pyruvate. L-Tyrosine + 2-Oxoglutarate <=> 3-(4-Hydroxyphenyl)pyruvate + L-Glutamate (R00734, EC 2.6.1.9). Catalysed by histidinol-phosphate aminotransferase: HBA49_02140, HBA49_02750, hisC.
- Isopentenyl diphosphate + Geranyl diphosphate <=> 2-cis,6-trans-Farnesyl diphosphate. Geranyl diphosphate + Isopentenyl diphosphate <=> 2-cis,6-trans-Farnesyl diphosphate + Diphosphate (R08528, EC 2.5.1.68). Catalysed by short-chain Z-isoprenyl diphosphate synthase: HBA49_11170.
- Dimethylallyl diphosphate <=> tRNA containing 6-isopentenyladenosine. Dimethylallyl diphosphate + tRNA adenine <=> Diphosphate + tRNA containing 6-isopentenyladenosine (R01122, EC 2.5.1.75). Catalysed by tRNA dimethylallyltransferase: miaA (HBA49_01390).
- Dimethylallyl diphosphate <=> 1-Hydroxy-2-methyl-2-butenyl 4-diphosphate. Dimethylallyl diphosphate + 2 Oxidized ferredoxin + H2O <=> 1-Hydroxy-2-methyl-2-butenyl 4-diphosphate + 2 Reduced ferredoxin + 2 H+ (R08210, EC 1.17.7.4). Catalysed by 4-hydroxy-3-methylbut-2-en-1-yl diphosphate reductase: HBA49_11240.
- (2S,3S)-2,3-Dihydro-2,3-dihydroxybenzoate <=> 2,3-Dihydroxybenzoate. (2S,3S)-2,3-Dihydro-2,3-dihydroxybenzoate + NAD+ <=> 2,3-Dihydroxybenzoate + NADH + H+ (R01505, EC 1.3.1.28). Catalysed by 2,3-dihydro-2,3-dihydroxybenzoate dehydrogenase: HBA49_09000.
- 2,3-Dihydroxybenzoate <=> Enterochelin. 6 ATP + 3 2,3-Dihydroxybenzoate + 3 L-Serine <=> Enterochelin + 6 AMP + 6 Diphosphate (R07644, EC 6.3.2.14). Catalysed by enterobactin synthetase component D / holo-[acyl-carrier protein] synthase: HBA49_01540; 2,3-dihydroxybenzoate---[aryl-carrier protein] ligase: HBA49_08985; L-serine---[L-seryl-carrier protein] ligase: HBA49_08970.
- (S)-2-Acetolactate <=> (R)-Acetoin. (S)-2-Acetolactate <=> (R)-Acetoin + CO2 (R02948, EC 4.1.1.5). Catalysed by acetolactate decarboxylase: budA (HBA49_02065).
- L-Valine <=> 3-Methyl-2-oxobutanoic acid. L-Valine + Pyruvate <=> 3-Methyl-2-oxobutanoic acid + L-Alanine (R01215, EC 2.6.1.66). Catalysed by alanine-synthesizing transaminase: HBA49_05735.
- 2-Oxoglutarate <=> Succinyl-CoA. 2-Oxoglutarate + CoA + NAD+ <=> Succinyl-CoA + CO2 + NADH + H+ (R08549, EC 1.2.1.105). Catalysed by dihydrolipoyl dehydrogenase: lpdA; multifunctional 2-oxoglutarate metabolism enzyme: HBA49_11600.
- L-Glutamate <=> L-Glutamyl 5-phosphate. ATP + L-Glutamate <=> ADP + L-Glutamyl 5-phosphate (R00239, EC 2.7.2.11). Catalysed by glutamate 5-kinase: HBA49_03345.
- L-Glutamate <=> N-Acetyl-L-glutamate. Acetyl-CoA + L-Glutamate <=> CoA + N-Acetyl-L-glutamate (R00259, EC 2.3.1.1). Catalysed by glutamate N-acetyltransferase / amino-acid N-acetyltransferase: argJ (HBA49_12740); N-acetylglutamate synthase: HBA49_05110.
- N-Acetyl-L-glutamate <=> N-Acetyl-L-glutamate 5-phosphate. ATP + N-Acetyl-L-glutamate <=> ADP + N-Acetyl-L-glutamate 5-phosphate (R02649, EC 2.7.2.8). Catalysed by acetylglutamate kinase: argB (HBA49_12735).
- Uroporphyrinogen I <=> Coproporphyrinogen I. Uroporphyrinogen I <=> Coproporphyrinogen I + 4 CO2 (R04972, EC 4.1.1.37). Catalysed by uroporphyrinogen decarboxylase: hemE.
- Coproporphyrinogen III <=> Coproporphyrin III. Coproporphyrinogen III + 3 Oxygen <=> Coproporphyrin III + 3 Hydrogen peroxide (R04178, EC 1.3.3.15). Catalysed by protoporphyrinogen/coproporphyrinogen III oxidase: HBA49_08410.
- Protoporphyrin <=> Magnesium protoporphyrin. ATP + Protoporphyrin + Magnesium cation + H2O <=> ADP + Orthophosphate + Magnesium protoporphyrin + 2 H+ (R03877, EC 6.6.1.1). Catalysed by magnesium chelatase subunit I: HBA49_01645.
- Heme <=> Heme O. Heme + H2O + trans,trans-Farnesyl diphosphate <=> Heme O + Diphosphate (R07411, EC 2.5.1.141). Catalysed by heme o synthase: HBA49_00605.
- Heme O <=> Heme A. Heme O + H2O + 2 Acceptor <=> Heme A + 2 Reduced acceptor (R07412, EC 1.17.99.9). Catalysed by heme a synthase: HBA49_00445, HBA49_00590.
- 3-Phospho-D-glycerate <=> 3-Phospho-D-glyceroyl phosphate. ATP + 3-Phospho-D-glycerate <=> ADP + 3-Phospho-D-glyceroyl phosphate (R01512, EC 2.7.2.3). Catalysed by phosphoglycerate kinase: HBA49_00650.
- 3-Phospho-D-glycerate <=> 3-Phosphonooxypyruvate. 3-Phospho-D-glycerate + NAD+ <=> 3-Phosphonooxypyruvate + NADH + H+ (R01513, EC 1.1.1.95). Catalysed by D-3-phosphoglycerate dehydrogenase / 2-oxoglutarate reductase: HBA49_12435.
- L-Serine <=> Pyruvate. L-Serine <=> Pyruvate + Ammonia (R00220, EC 4.3.1.17, 4.3.1.19). Catalysed by L-serine dehydratase: HBA49_00890; threonine dehydratase: ilvA (HBA49_02205).
- L-Serine <=> O-Phospho-L-serine. O-Phospho-L-serine + H2O <=> L-Serine + Orthophosphate (R00582, EC 3.1.3.3). Catalysed by phosphoserine phosphatase: serB (HBA49_03950).
- O-Phospho-L-serine <=> 3-Phosphonooxypyruvate. O-Phospho-L-serine + 2-Oxoglutarate <=> 3-Phosphonooxypyruvate + L-Glutamate (R04173, EC 2.6.1.52). Catalysed by phosphoserine aminotransferase: serC (HBA49_10525).
- L-Cystathionine <=> L-Homocysteine. L-Cystathionine + H2O <=> L-Homocysteine + Ammonia + Pyruvate (R01286, EC 4.4.1.13). Catalysed by cysteine-S-conjugate beta-lyase: HBA49_03160.
- L-Homocysteine <=> L-Methionine. 5-Methyltetrahydrofolate + L-Homocysteine <=> Tetrahydrofolate + L-Methionine (R00946, EC 2.1.1.13). Catalysed by 5-methyltetrahydrofolate--homocysteine methyltransferase: metH (HBA49_00350).
- 2-(2'-Methylthio)ethylmalic acid <=> 3-(2'-Methylthio)ethylmalic acid (R08620, EC 4.2.1.170). Catalysed by 3-isopropylmalate/(R)-2-methylmalate dehydratase large subunit: leuC.
- 2-Oxo-5-methylthiopentanoic acid <=> Homomethionine. 2-Oxo-5-methylthiopentanoic acid + L-Amino acid <=> Homomethionine + 2-Oxo acid (R08622, EC 2.6.1.-). Catalysed by branched-chain amino acid aminotransferase: HBA49_02555.
- D-Glycerate <=> 2-Phospho-D-glycerate. D-Glycerate + ATP <=> 2-Phospho-D-glycerate + ADP (R08572, EC 2.7.1.165). Catalysed by glycerate 2-kinase: HBA49_02045.
- 2-Phospho-D-glycerate <=> Phosphoenolpyruvate. 2-Phospho-D-glycerate <=> Phosphoenolpyruvate + H2O (R00658, EC 4.2.1.11). Catalysed by enolase 1/2/3: eno (HBA49_11105).
- 2-Phospho-D-glycerate <=> 3-Phospho-D-glycerate (R01518, EC 5.4.2.11). Catalysed by 2,3-bisphosphoglycerate-dependent phosphoglycerate mutase: HBA49_08315.
- Ammonia <=> L-Glutamine. L-Glutamine + H2O <=> L-Glutamate + Ammonia (R00256, EC 3.5.1.2, 6.3.5.5). Catalysed by carbamoyl-phosphate synthase large subunit: carB; carbamoyl-phosphate synthase small subunit: carA; phosphoribosylformylglycinamidine synthase subunit PurQ / glutaminase: purQ (HBA49_04660).
- L-Proline <=> (S)-1-Pyrroline-5-carboxylate. L-Proline + NAD+ <=> (S)-1-Pyrroline-5-carboxylate + NADH + H+ (R01248, EC 1.5.1.2). Catalysed by pyrroline-5-carboxylate reductase: proC (HBA49_08340).
- L-Proline <=> (S)-1-Pyrroline-5-carboxylate. L-Proline + NADP+ <=> (S)-1-Pyrroline-5-carboxylate + NADPH + H+ (R01251, EC 1.5.1.2). Catalysed by pyrroline-5-carboxylate reductase: proC.
- L-Proline <=> (S)-1-Pyrroline-5-carboxylate. L-Proline + Quinone <=> (S)-1-Pyrroline-5-carboxylate + Hydroquinone (R01253, EC 1.5.5.2). Catalysed by RHH-type transcriptional regulator, proline utilization regulon repressor / proline dehydrogenase / delta 1-pyrroline-5-carboxylate dehydrogenase: HBA49_10960.
- ATP + Glycerol <=> ADP + sn-Glycerol 3-phosphate (R00847, EC 2.7.1.30). Catalysed by glycerol kinase: glpK (HBA49_00055).
- Links sn-Glycerol 3-phosphate and Glycerol. sn-Glycerol 3-phosphate + H2O <=> Glycerol + Orthophosphate (R00841, EC 3.1.3.21). Catalysed by glycerol-1-phosphatase: HBA49_12675.
- Phosphatidate <=> CDP-diacylglycerol. CTP + Phosphatidate <=> Diphosphate + CDP-diacylglycerol (R01799, EC 2.7.7.41). Catalysed by phosphatidate cytidylyltransferase: HBA49_01755.
- Phosphatidate <=> 1-Acyl-sn-glycerol 3-phosphate. Phosphatidate + CoA <=> 1-Acyl-sn-glycerol 3-phosphate + Acyl-CoA (R02241, EC 2.3.1.51). Catalysed by 1-acyl-sn-glycerol-3-phosphate acyltransferase: HBA49_02470.
- Links Triacylglycerol and 1,2-Diacyl-sn-glycerol. Triacylglycerol + CoA <=> 1,2-Diacyl-sn-glycerol + Acyl-CoA (R02251, EC 2.3.1.20). Catalysed by diacylglycerol O-acyltransferase / trehalose O-mycolyltransferase / mycolyltransferase Ag85: HBA49_05980, HBA49_09385.
- ADP <=> ATP. ATP + NDP <=> ADP + Nucleoside triphosphate (R00331, EC 2.7.4.6). Catalysed by nucleoside-diphosphate kinase: ndk (HBA49_03435).
- L-Glutamate 5-semialdehyde <=> L-Glutamyl 5-phosphate. L-Glutamate 5-semialdehyde + Orthophosphate + NADP+ <=> L-Glutamyl 5-phosphate + NADPH + H+ (R03313, EC 1.2.1.41). Catalysed by glutamate-5-semialdehyde dehydrogenase: HBA49_03340.
- N-Acetyl-L-glutamate 5-semialdehyde <=> N-Acetyl-L-glutamate 5-phosphate. N-Acetyl-L-glutamate 5-semialdehyde + Orthophosphate + NADP+ <=> N-Acetyl-L-glutamate 5-phosphate + NADPH + H+ (R03443, EC 1.2.1.38). Catalysed by N-acetyl-gamma-glutamyl-phosphate reductase: HBA49_12745.
- S-Adenosylmethioninamine + Putrescine <=> Spermidine. S-Adenosylmethioninamine + Putrescine <=> 5'-Methylthioadenosine + Spermidine (R01920, EC 2.5.1.16). Catalysed by spermidine synthase: HBA49_09775.
- sn-Glycerol 3-phosphate <=> Glycerone phosphate. sn-Glycerol 3-phosphate + NAD+ <=> Glycerone phosphate + NADH + H+ (R00842, EC 1.1.1.94). Catalysed by glycerol-3-phosphate dehydrogenase (NAD(P)+): HBA49_12550.
- sn-Glycerol 3-phosphate <=> Glycerone phosphate. sn-Glycerol 3-phosphate + NADP+ <=> Glycerone phosphate + NADPH + H+ (R00844, EC 1.1.1.94). Catalysed by glycerol-3-phosphate dehydrogenase (NAD(P)+): HBA49_12550.
- D-Ribulose 5-phosphate <=> D-Xylulose 5-phosphate (R01529, EC 5.1.3.1). Catalysed by ribulose-phosphate 3-epimerase: rpe (HBA49_00690).
- 2-Polyprenyl-6-methoxy-1,4-benzoquinone <=> 2-Polyprenyl-3-methyl-6-methoxy-1,4-benzoquinone. 2-Polyprenyl-6-methoxy-1,4-benzoquinone + S-Adenosyl-L-methionine <=> 2-Polyprenyl-3-methyl-6-methoxy-1,4-benzoquinone + S-Adenosyl-L-homocysteine (R08774). Catalysed by demethylmenaquinone methyltransferase / 2-methoxy-6-polyprenyl-1,4-benzoquinol methylase: HBA49_08510.
- D-Fructose 6-phosphate <=> D-Fructose 1,6-bisphosphate. ATP + D-Fructose 6-phosphate <=> ADP + D-Fructose 1,6-bisphosphate (R00756, EC 2.7.1.11). Catalysed by ATP-dependent phosphofructokinase / diphosphate-dependent phosphofructokinase: HBA49_12310.
- D-Fructose 1,6-bisphosphate <=> Glycerone phosphate + D-Glyceraldehyde 3-phosphate (R01068, EC 4.1.2.13). Catalysed by fructose-bisphosphate aldolase, class II: fbaA (HBA49_05235).
- D-Glyceraldehyde 3-phosphate <=> Glycerone phosphate (R01015, EC 5.3.1.1). Catalysed by triosephosphate isomerase (TIM): HBA49_00645.
- D-Glyceraldehyde 3-phosphate <=> 3-Phospho-D-glyceroyl phosphate. D-Glyceraldehyde 3-phosphate + Orthophosphate + NAD+ <=> 3-Phospho-D-glyceroyl phosphate + NADH + H+ (R01061, EC 1.2.1.12). Catalysed by glyceraldehyde 3-phosphate dehydrogenase (phosphorylating): gap (HBA49_00655), HBA49_10965.
- D-Glyceraldehyde 3-phosphate + D-Fructose 6-phosphate <=> D-Erythrose 4-phosphate + D-Xylulose 5-phosphate. D-Fructose 6-phosphate + D-Glyceraldehyde 3-phosphate <=> D-Erythrose 4-phosphate + D-Xylulose 5-phosphate (R01067, EC 2.2.1.1). Catalysed by transketolase: HBA49_00610.
- D-Glyceraldehyde 3-phosphate + Sedoheptulose 7-phosphate <=> D-Xylulose 5-phosphate + D-Ribose 5-phosphate. Sedoheptulose 7-phosphate + D-Glyceraldehyde 3-phosphate <=> D-Ribose 5-phosphate + D-Xylulose 5-phosphate (R01641, EC 2.2.1.1). Catalysed by transketolase: HBA49_00610.
- D-Ribose 5-phosphate <=> 5-Phospho-alpha-D-ribose 1-diphosphate. ATP + D-Ribose 5-phosphate <=> AMP + 5-Phospho-alpha-D-ribose 1-diphosphate (R01049, EC 2.7.6.1). Catalysed by ribose-phosphate pyrophosphokinase: HBA49_11020.
- D-Ribose 5-phosphate <=> D-Ribulose 5-phosphate (R01056, EC 5.3.1.6). Catalysed by ribose 5-phosphate isomerase B: HBA49_03530.
- D-Glyceraldehyde 3-phosphate + Sedoheptulose 7-phosphate <=> D-Erythrose 4-phosphate + D-Fructose 6-phosphate. Sedoheptulose 7-phosphate + D-Glyceraldehyde 3-phosphate <=> D-Erythrose 4-phosphate + D-Fructose 6-phosphate (R08575, EC 2.2.1.2). Catalysed by transaldolase: tal (HBA49_00615).
- D-Fructose 6-phosphate <=> D-Fructose 1,6-bisphosphate. D-Fructose 1,6-bisphosphate + H2O <=> D-Fructose 6-phosphate + Orthophosphate (R00762, EC 3.1.3.11). Catalysed by fructose-1,6-bisphosphatase II: glpX (HBA49_11215).
- D-Fructose 6-phosphate <=> D-Fructose 1,6-bisphosphate. Diphosphate + D-Fructose 6-phosphate <=> Orthophosphate + D-Fructose 1,6-bisphosphate (R00764, EC 2.7.1.90). Catalysed by ATP-dependent phosphofructokinase / diphosphate-dependent phosphofructokinase: HBA49_12310.
- 2-Oxoadipate <=> Glutaryl-CoA. 2-Oxoadipate + CoA + NAD+ <=> Glutaryl-CoA + CO2 + NADH + H+ (R01933, EC 1.2.1.-). Catalysed by dihydrolipoyl dehydrogenase: lpdA.
- Indole <=> L-Tryptophan. L-Serine + Indole <=> L-Tryptophan + H2O (R00674, EC 4.2.1.20). Catalysed by tryptophan synthase alpha chain: trpA; tryptophan synthase beta chain: trpB.
- Propanoyl-CoA <=> (S)-Methylmalonyl-CoA. ATP + Propanoyl-CoA + HCO3- <=> ADP + Orthophosphate + (S)-Methylmalonyl-CoA (R01859, EC 6.4.1.3). Catalysed by acetyl-CoA/propionyl-CoA/long-chain acyl-CoA carboxylase, biotin carboxylase, biotin carboxyl carrier protein: HBA49_09810; propionyl-CoA/long-chain acyl-CoA carboxylase carboxyl transferase subunit: HBA49_09885, HBA49_09890.
- Prephenate <=> 3-(4-Hydroxyphenyl)pyruvate. Prephenate + NAD+ <=> 3-(4-Hydroxyphenyl)pyruvate + CO2 + NADH + H+ (R01728, EC 1.3.1.12). Catalysed by prephenate dehydrogenase: HBA49_07910.
- Isocitrate <=> Oxalosuccinate. Isocitrate + NADP+ <=> Oxalosuccinate + NADPH + H+ (R01899, EC 1.1.1.42). Catalysed by isocitrate dehydrogenase: HBA49_09670.
- Oxalosuccinate <=> 2-Oxoglutarate. Oxalosuccinate <=> 2-Oxoglutarate + CO2 (R00268, EC 1.1.1.42). Catalysed by isocitrate dehydrogenase: HBA49_09670.
- (S)-Malate <=> Oxaloacetate. (S)-Malate + Quinone <=> Oxaloacetate + Hydroquinone (R00361, EC 1.1.5.4). Catalysed by malate dehydrogenase (quinone): mqo (HBA49_01650).
- (S)-Malate <=> Fumarate. (S)-Malate <=> Fumarate + H2O (R01082, EC 4.2.1.2). Catalysed by fumarate hydratase, class II: HBA49_11210.
- D-Glucose 1-phosphate <=> alpha-D-Glucose 6-phosphate (R00959, EC 5.4.2.2). Catalysed by phosphoglucomutase: HBA49_04175.
- alpha-D-Glucose 6-phosphate <=> beta-D-Glucose 6-phosphate (R02739, EC 5.1.3.15, 5.3.1.9). Catalysed by glucose-6-phosphate 1-epimerase: HBA49_06755; glucose-6-phosphate isomerase: pgi (HBA49_10660).
- beta-D-Glucose 6-phosphate <=> D-Glucono-1,5-lactone 6-phosphate. beta-D-Glucose 6-phosphate + NADP+ <=> D-Glucono-1,5-lactone 6-phosphate + NADPH + H+ (R02736, EC 1.1.1.363, 1.1.1.49). Catalysed by glucose-6-phosphate 1-dehydrogenase: HBA49_00620.
- D-Glucono-1,5-lactone 6-phosphate <=> 6-Phospho-D-gluconate. D-Glucono-1,5-lactone 6-phosphate + H2O <=> 6-Phospho-D-gluconate (R02035, EC 3.1.1.31). Catalysed by 6-phosphogluconolactonase: pgl (HBA49_00630).
- 6-Phospho-D-gluconate <=> D-Ribulose 5-phosphate. 6-Phospho-D-gluconate + NADP+ <=> D-Ribulose 5-phosphate + CO2 + NADPH + H+ (R01528, EC 1.1.1.44). Catalysed by 6-phosphogluconate dehydrogenase: gndA (HBA49_00120).
- 6-Phospho-D-gluconate <=> D-Ribulose 5-phosphate. 6-Phospho-D-gluconate + NAD+ <=> D-Ribulose 5-phosphate + CO2 + NADH + H+ (R10221, EC 1.1.1.343). Catalysed by 6-phosphogluconate dehydrogenase: gndA.
- beta-D-Glucose 6-phosphate <=> D-Glucono-1,5-lactone 6-phosphate. beta-D-Glucose 6-phosphate + NAD+ <=> D-Glucono-1,5-lactone 6-phosphate + NADH + H+ (R10907, EC 1.1.1.363). Catalysed by glucose-6-phosphate 1-dehydrogenase: HBA49_00620.
- alpha-D-Glucose 6-phosphate <=> beta-D-Fructose 6-phosphate (R02740, EC 5.3.1.9). Catalysed by glucose-6-phosphate isomerase: pgi.
- alpha-D-Glucose 6-phosphate <=> D-Fructose 6-phosphate (R13199, EC 5.3.1.9). Catalysed by glucose-6-phosphate isomerase: pgi.
- D-Glucose 1-phosphate <=> D-Glucose 6-phosphate (R08639, EC 5.4.2.2). Catalysed by phosphoglucomutase: HBA49_04175.
- D-Glucose 6-phosphate <=> D-Glucose. ATP + D-Glucose <=> ADP + D-Glucose 6-phosphate (R00299, EC 2.7.1.2). Catalysed by glucokinase: HBA49_02475.
- D-Glucose 6-phosphate <=> D-Fructose 6-phosphate (R00771, EC 5.3.1.9). Catalysed by glucose-6-phosphate isomerase: pgi.
- 1D-myo-Inositol 3-phosphate <=> myo-Inositol. 1D-myo-Inositol 3-phosphate + H2O <=> myo-Inositol + Orthophosphate (R01187, EC 3.1.3.25). Catalysed by myo-inositol-1(or 4)-monophosphatase: HBA49_01160, HBA49_02110.
- Starch <=> D-Glucose 1-phosphate. Starch + Orthophosphate <=> Amylose + D-Glucose 1-phosphate (R02111, EC 2.4.1.1). Catalysed by glycogen phosphorylase: HBA49_02075; 4-alpha-glucanotransferase: HBA49_03050; pullulanase: pulA (HBA49_08745).
- Starch <=> Maltose + Dextrin. Starch <=> Dextrin + Maltose (R02112, EC 3.2.1.133). Catalysed by cyclomaltodextrinase / maltogenic alpha-amylase / neopullulanase: HBA49_04280.
- Maltodextrin <=> Maltose. Maltodextrin + H2O <=> Maltose (R11262, EC 3.2.1.133). Catalysed by cyclomaltodextrinase / maltogenic alpha-amylase / neopullulanase: HBA49_04280.
- L-Homoserine <=> O-Succinyl-L-homoserine. Succinyl-CoA + L-Homoserine <=> CoA + O-Succinyl-L-homoserine (R01777, EC 2.3.1.46). Catalysed by homoserine O-acetyltransferase/O-succinyltransferase: HBA49_09620.
- O-Succinyl-L-homoserine <=> Succinate + L-Cystathionine. O-Succinyl-L-homoserine + L-Cysteine <=> L-Cystathionine + Succinate (R03260, EC 2.5.1.48). Catalysed by cystathionine gamma-synthase: HBA49_03550.
- Succinate <=> Fumarate. Quinone + Succinate <=> Hydroquinone + Fumarate (R02164, EC 1.3.5.1). Catalysed by succinate dehydrogenase flavoprotein subunit: HBA49_08240; succinate dehydrogenase iron-sulfur subunit: HBA49_08245; succinate dehydrogenase cytochrome b subunit: HBA49_08235.
- Succinate <=> Succinyl-CoA. Succinyl-CoA + Acetate <=> Acetyl-CoA + Succinate (R10343, EC 2.8.3.18). Catalysed by succinyl-CoA:acetate CoA-transferase: HBA49_04570.
- L-Threonine <=> 2-Oxobutanoate. L-Threonine <=> 2-Oxobutanoate + Ammonia (R00996, EC 4.3.1.19). Catalysed by threonine dehydratase: ilvA.
- Fe-coproporphyrin III <=> Coproporphyrin III. Fe-coproporphyrin III + 2 H+ <=> Coproporphyrin III + Fe2+ (R11329, EC 4.99.1.9). Catalysed by protoporphyrin/coproporphyrin ferrochelatase: HBA49_00485.
- Aminofructose 6-phosphate <=> Iminoerythrose 4-phosphate. Aminofructose 6-phosphate + D-Ribose 5-phosphate <=> Iminoerythrose 4-phosphate + Sedoheptulose 7-phosphate (R06590, EC 2.2.1.1). Catalysed by transketolase: HBA49_00610.
- AMP <=> ADP. ATP + AMP <=> 2 ADP (R00127, EC 2.7.4.3). Catalysed by adenylate kinase: HBA49_09260.
- IMP <=> 1-(5'-Phosphoribosyl)-5-formamido-4-imidazolecarboxamide. IMP + H2O <=> 1-(5'-Phosphoribosyl)-5-formamido-4-imidazolecarboxamide (R01127, EC 3.5.4.10). Catalysed by phosphoribosylaminoimidazolecarboxamide formyltransferase / IMP cyclohydrolase: purH (HBA49_10725).
- IMP <=> Xanthosine 5'-phosphate. IMP + NAD+ + H2O <=> Xanthosine 5'-phosphate + NADH + H+ (R01130, EC 1.1.1.205). Catalysed by IMP dehydrogenase: guaB (HBA49_09495), HBA49_09500.
- Xanthosine 5'-phosphate <=> Xanthine. Xanthosine 5'-phosphate + Diphosphate <=> Xanthine + 5-Phospho-alpha-D-ribose 1-diphosphate (R02142, EC 2.4.2.8). Catalysed by hypoxanthine phosphoribosyltransferase: hpt (HBA49_05010).
- Xanthosine <=> Xanthine. Xanthosine + H2O <=> Xanthine + D-Ribose (R02143, EC 3.2.2.1). Catalysed by purine nucleosidase: HBA49_11635.
- L-Asparagine <=> L-Aspartate. L-Asparagine + H2O <=> L-Aspartate + Ammonia (R00485, EC 3.5.1.1). Catalysed by L-asparaginase: HBA49_02280.
- Sulfate <=> Adenylyl sulfate. ATP + Sulfate <=> Diphosphate + Adenylyl sulfate (R00529, EC 2.7.7.4). Catalysed by sulfate adenylyltransferase subunit 1: HBA49_05625; sulfate adenylyltransferase subunit 2: HBA49_05630.
- L-Asparagine <=> L-Aspartate. ATP + L-Aspartate + L-Glutamine + H2O <=> AMP + Diphosphate + L-Asparagine + L-Glutamate (R00578, EC 6.3.5.4). Catalysed by asparagine synthase (glutamine-hydrolysing): asnB (HBA49_02525).
- 5-Phosphoribosylamine <=> 5-Phospho-alpha-D-ribose 1-diphosphate. 5-Phosphoribosylamine + Diphosphate + L-Glutamate <=> L-Glutamine + 5-Phospho-alpha-D-ribose 1-diphosphate + H2O (R01072, EC 2.4.2.14). Catalysed by amidophosphoribosyltransferase: HBA49_04640.
- L-Leucine <=> 4-Methyl-2-oxopentanoate. L-Leucine + 2-Oxoglutarate <=> 4-Methyl-2-oxopentanoate + L-Glutamate (R01090, EC 2.6.1.42). Catalysed by branched-chain amino acid aminotransferase: HBA49_02555.
- beta-D-Glucose <=> beta-D-Glucose 6-phosphate. ATP + beta-D-Glucose <=> ADP + beta-D-Glucose 6-phosphate (R01600, EC 2.7.1.2). Catalysed by glucokinase: HBA49_02475.
- beta-D-Glucose <=> beta-D-Glucose 6-phosphate. Polyphosphate + beta-D-Glucose <=> Polyphosphate + beta-D-Glucose 6-phosphate (R02187, EC 2.7.1.63). Catalysed by polyphosphate glucokinase: HBA49_01165.
- Apo-[acyl-carrier protein] <=> Acyl-carrier protein. CoA + Apo-[acyl-carrier protein] <=> Adenosine 3',5'-bisphosphate + Acyl-carrier protein (R01625, EC 2.7.8.7). Catalysed by holo-[acyl-carrier protein] synthase: HBA49_03725; enterobactin synthetase component D / holo-[acyl-carrier protein] synthase: HBA49_01540.
- alpha-D-Glucose <=> alpha-D-Glucose 6-phosphate. ATP + alpha-D-Glucose <=> ADP + alpha-D-Glucose 6-phosphate (R01786, EC 2.7.1.2). Catalysed by glucokinase: HBA49_02475.
- alpha-D-Glucose <=> alpha-D-Glucose 6-phosphate. Polyphosphate + alpha-D-Glucose <=> Polyphosphate + alpha-D-Glucose 6-phosphate (R02189, EC 2.7.1.63). Catalysed by polyphosphate glucokinase: HBA49_01165.
- N-Acetylornithine <=> N-Acetyl-L-glutamate 5-semialdehyde. N-Acetylornithine + 2-Oxoglutarate <=> N-Acetyl-L-glutamate 5-semialdehyde + L-Glutamate (R02283, EC 2.6.1.11). Catalysed by acetylornithine/N-succinyldiaminopimelate aminotransferase: HBA49_12730.
- 5-Phosphoribosylamine <=> 5'-Phosphoribosylglycinamide. ATP + 5-Phosphoribosylamine + Glycine <=> ADP + Orthophosphate + 5'-Phosphoribosylglycinamide (R04144, EC 6.3.4.13). Catalysed by phosphoribosylamine---glycine ligase: purD (HBA49_04710).
- 5'-Phosphoribosylglycinamide <=> 5'-Phosphoribosyl-N-formylglycinamide. 10-Formyltetrahydrofolate + 5'-Phosphoribosylglycinamide <=> Tetrahydrofolate + 5'-Phosphoribosyl-N-formylglycinamide (R04325, EC 2.1.2.2). Catalysed by phosphoribosylglycinamide formyltransferase 1: HBA49_10720.
- 5'-Phosphoribosyl-N-formylglycinamide <=> 2-(Formamido)-N1-(5'-phosphoribosyl)acetamidine. ATP + 5'-Phosphoribosyl-N-formylglycinamide + L-Glutamine + H2O <=> ADP + Orthophosphate + 2-(Formamido)-N1-(5'-phosphoribosyl)acetamidine + L-Glutamate (R04463, EC 6.3.5.3). Catalysed by phosphoribosylformylglycinamidine synthase subunit PurS: purS (HBA49_04665); phosphoribosylformylglycinamidine synthase subunit PurQ / glutaminase: purQ; phosphoribosylformylglycinamidine synthase subunit PurL: purL (HBA49_04655).
- 2-(Formamido)-N1-(5'-phosphoribosyl)acetamidine <=> Aminoimidazole ribotide. ATP + 2-(Formamido)-N1-(5'-phosphoribosyl)acetamidine <=> ADP + Orthophosphate + Aminoimidazole ribotide (R04208, EC 6.3.3.1). Catalysed by phosphoribosylformylglycinamidine cyclo-ligase: HBA49_04635.
- 5-Carboxyamino-1-(5-phospho-D-ribosyl)imidazole <=> 1-(5-Phospho-D-ribosyl)-5-amino-4-imidazolecarboxylate (R07405, EC 5.4.99.18). Catalysed by 5-(carboxyamino)imidazole ribonucleotide mutase: purE (HBA49_09910).
- 1-(5-Phospho-D-ribosyl)-5-amino-4-imidazolecarboxylate <=> 1-(5'-Phosphoribosyl)-5-amino-4-(N-succinocarboxamide)-imidazole. ATP + 1-(5-Phospho-D-ribosyl)-5-amino-4-imidazolecarboxylate + L-Aspartate <=> ADP + Orthophosphate + 1-(5'-Phosphoribosyl)-5-amino-4-(N-succinocarboxamide)-imidazole (R04591, EC 6.3.2.6). Catalysed by phosphoribosylaminoimidazole-succinocarboxamide synthase: HBA49_04680.
- 1-(5'-Phosphoribosyl)-5-amino-4-(N-succinocarboxamide)-imidazole <=> 1-(5'-Phosphoribosyl)-5-amino-4-imidazolecarboxamide. 1-(5'-Phosphoribosyl)-5-amino-4-(N-succinocarboxamide)-imidazole <=> Fumarate + 1-(5'-Phosphoribosyl)-5-amino-4-imidazolecarboxamide (R04559, EC 4.3.2.2). Catalysed by adenylosuccinate lyase: HBA49_04685.
- 1-(5'-Phosphoribosyl)-5-amino-4-imidazolecarboxamide <=> 1-(5'-Phosphoribosyl)-5-formamido-4-imidazolecarboxamide. 10-Formyltetrahydrofolate + 1-(5'-Phosphoribosyl)-5-amino-4-imidazolecarboxamide <=> Tetrahydrofolate + 1-(5'-Phosphoribosyl)-5-formamido-4-imidazolecarboxamide (R04560, EC 2.1.2.3). Catalysed by phosphoribosylaminoimidazolecarboxamide formyltransferase / IMP cyclohydrolase: purH.
- 5'-Phosphoribosylglycinamide <=> 5'-Phosphoribosyl-N-formylglycinamide. Formate + ATP + 5'-Phosphoribosylglycinamide <=> ADP + Orthophosphate + 5'-Phosphoribosyl-N-formylglycinamide (R06974, EC 6.3.1.21). Catalysed by phosphoribosylglycinamide formyltransferase 2: purT (HBA49_05185).
- 2-Octaprenyl-6-methoxy-1,4-benzoquinone <=> 2-Octaprenyl-3-methyl-6-methoxy-1,4-benzoquinone. 2-Octaprenyl-6-methoxy-1,4-benzoquinone + S-Adenosyl-L-methionine <=> 2-Octaprenyl-3-methyl-6-methoxy-1,4-benzoquinone + S-Adenosyl-L-homocysteine (R04990). Catalysed by demethylmenaquinone methyltransferase / 2-methoxy-6-polyprenyl-1,4-benzoquinol methylase: HBA49_08510.
- Very-long-chain acyl-CoA <=> Very-long-chain alpha-carboxyacyl-CoA. ATP + Very-long-chain acyl-CoA + HCO3- <=> ADP + Orthophosphate + Very-long-chain alpha-carboxyacyl-CoA (R13256, EC 6.4.1.-). Catalysed by acetyl-CoA/propionyl-CoA/long-chain acyl-CoA carboxylase, biotin carboxylase, biotin carboxyl carrier protein: HBA49_09810; propionyl-CoA/long-chain acyl-CoA carboxylase carboxyl transferase subunit: HBA49_09885, HBA49_09890.
- Trehalose monomycolate <=> Trehalose dimycolate + alpha,alpha-Trehalose. 2 Trehalose monomycolate <=> alpha,alpha-Trehalose + Trehalose dimycolate (R13277, EC 2.3.1.122). Catalysed by diacylglycerol O-acyltransferase / trehalose O-mycolyltransferase / mycolyltransferase Ag85: HBA49_05980, HBA49_09385.
- Links Sinigrin and Sinigrin-6-phosphate. Sinigrin + Protein N(pi)-phospho-L-histidine <=> Sinigrin-6-phosphate + Protein histidine (R13791, EC 2.7.1.-). Catalysed by beta-glucoside PTS system EIICBA component: HBA49_12830.
- UDP-glucose <=> D-Glucose 1-phosphate. UTP + D-Glucose 1-phosphate <=> Diphosphate + UDP-glucose (R00289, EC 2.7.7.9). Catalysed by UTP--glucose-1-phosphate uridylyltransferase: HBA49_10835.
- D-Fructose <=> D-Fructose 6-phosphate. ATP + D-Fructose <=> ADP + D-Fructose 6-phosphate (R00760, EC 2.7.1.4). Catalysed by fructokinase: HBA49_04960.
- Sucrose <=> D-Fructose. Sucrose + H2O <=> D-Fructose + D-Glucose (R00801, EC 3.2.1.20, 3.2.1.26). Catalysed by alpha-glucosidase: HBA49_08785; beta-fructofuranosidase: HBA49_09130, HBA49_11520.
- UDP-glucose <=> alpha,alpha'-Trehalose 6-phosphate. UDP-glucose + alpha-D-Glucose 6-phosphate <=> UDP + alpha,alpha'-Trehalose 6-phosphate (R02737, EC 2.4.1.15). Catalysed by trehalose 6-phosphate synthase: HBA49_04790.
- alpha,alpha'-Trehalose 6-phosphate <=> alpha,alpha-Trehalose. alpha,alpha'-Trehalose 6-phosphate + H2O <=> alpha,alpha-Trehalose + Orthophosphate (R02778, EC 3.1.3.12). Catalysed by trehalose 6-phosphate phosphatase: otsB (HBA49_04800).
- Prephytoene diphosphate <=> all-trans-Phytoene + Diphosphate (R07270, EC 2.5.1.32). Catalysed by 15-cis-phytoene synthase: HBA49_09925.
- Enzyme N6-(dihydrolipoyl)lysine + NAD+ <=> Enzyme N6-(lipoyl)lysine + NADH + H+ (R07618, EC 1.8.1.4). Catalysed by dihydrolipoyl dehydrogenase: lpdA.
- Sinigrin-6-phosphate + H2O <=> Allyl isothiocyanate + Sulfate + D-Glucose 6-phosphate (R13792, EC 3.2.1.86). Catalysed by 6-phospho-beta-glucosidase: HBA49_06870.

Modules complete in this genome:
- Valine/isoleucine biosynthesis, pyruvate => valine / 2-oxobutanoate => isoleucine (M00019)
- Cysteine biosynthesis, serine => cysteine (M00021)
- Shikimate pathway, phosphoenolpyruvate + erythrose-4P => chorismate (M00022)
- Tryptophan biosynthesis, chorismate => tryptophan (M00023)
- C10-C20 isoprenoid biosynthesis, bacteria (M00364)
- C10-C20 isoprenoid biosynthesis, archaea (M00365)
- Histidine biosynthesis, PRPP => histidine (M00026)
- Threonine biosynthesis, aspartate => homoserine => threonine (M00018)
- C5 isoprenoid biosynthesis, non-mevalonate pathway (M00096)
- Leucine biosynthesis, 2-oxoisovalerate => 2-oxoisocaproate (M00432)
- dTDP-L-Rha biosynthesis, Glc-1P => dTDP-L-Rha (M00793)

Related pathways:
- Glycolysis / Gluconeogenesis; Citrate cycle (TCA cycle); Pentose phosphate pathway; Ubiquinone and other terpenoid-quinone biosynthesis; Arginine biosynthesis; Purine metabolism; Alanine, aspartate and glutamate metabolism; Glycine, serine and threonine metabolism; Monobactam biosynthesis; Cysteine and methionine metabolism; Valine, leucine and isoleucine degradation; Valine, leucine and isoleucine biosynthesis; Lysine biosynthesis; Carbapenem biosynthesis; Histidine metabolism; Tryptophan metabolism; Phenylalanine, tyrosine and tryptophan biosynthesis; Novobiocin biosynthesis; Cyanoamino acid metabolism; Starch and sucrose metabolism; Streptomycin biosynthesis; Polyketide sugar unit biosynthesis; Acarbose and validamycin biosynthesis; Glycerophospholipid metabolism; Glyoxylate and dicarboxylate metabolism; Butanoate metabolism; Riboflavin metabolism; Pantothenate and CoA biosynthesis; Porphyrin metabolism; Terpenoid backbone biosynthesis; Carotenoid biosynthesis; Biosynthesis of siderophore group nonribosomal peptides
